# Glycolysis / Gluconeogenesis - Stenotrophomonas sp. P2112
KEGG pathway stez00010
Organism: Stenotrophomonas sp. P2112 (Prokaryotes > Bacteria > other Gammaproteobacteria > Stenotrophomonas)
Projected from a reference pathway through KEGG orthologs, so not all of it need apply to this organism.
Only part of this genome's gene assignments is listed here.
Class: Metabolism > Carbohydrate metabolism

Glycolysis is the process of converting glucose into pyruvate and generating small amounts of ATP (energy) and NADH (reducing power). It is a central pathway that produces important precursor metabolites: six-carbon compounds of glucose-6P and fructose-6P and three-carbon compounds of glycerone-P, glyceraldehyde-3P, glycerate-3P, phosphoenolpyruvate, and pyruvate. Acetyl-CoA, another important precursor metabolite, is produced by oxidative decarboxylation of pyruvate. When the enzyme genes of this pathway are examined in completely sequenced genomes, the reaction steps of three-carbon compounds from glycerone-P to pyruvate form a conserved core module, which is found in almost all organisms and which sometimes contains operon structures in bacterial genomes. Gluconeogenesis is a synthesis pathway of glucose from noncarbohydrate precursors. It is essentially a reversal of glycolysis with minor variations of alternative paths.

## Glycolysis (Embden-Meyerhof pathway), glucose => pyruvate (module M00001, complete in this genome)
1. alpha-D-Glucose => alpha-D-Glucose 6-phosphate. Reaction R01786 or R02189 or R09085.
2. alpha-D-Glucose 6-phosphate <=> D-Fructose 6-phosphate (R13199, EC 5.3.1.9). Catalysed by glucose-6-phosphate isomerase: pgi (ACEPA4_07870).
3. D-Fructose 6-phosphate => D-Fructose 1,6-bisphosphate. Reaction R00756 or R05805.
4. D-Fructose 1,6-bisphosphate <=> Glycerone phosphate + D-Glyceraldehyde 3-phosphate. Reaction R01068.
5. Glycerone phosphate <=> D-Glyceraldehyde 3-phosphate. D-Glyceraldehyde 3-phosphate <=> Glycerone phosphate (R01015, EC 5.3.1.1). Catalysed by triosephosphate isomerase (TIM): tpiA (ACEPA4_14055).
6. D-Glyceraldehyde 3-phosphate <=> 3-Phospho-D-glyceroyl phosphate. D-Glyceraldehyde 3-phosphate + Orthophosphate + NAD+ <=> 3-Phospho-D-glyceroyl phosphate + NADH + H+ (R01061, EC 1.2.1.12). Catalysed by glyceraldehyde 3-phosphate dehydrogenase (phosphorylating): gap (ACEPA4_16020).
7. 3-Phospho-D-glyceroyl phosphate <=> 3-Phospho-D-glycerate. Reaction R01512.
8. 3-Phospho-D-glycerate <=> 2-Phospho-D-glycerate. 2-Phospho-D-glycerate <=> 3-Phospho-D-glycerate (R01518, EC 5.4.2.11). Catalysed by 2,3-bisphosphoglycerate-dependent phosphoglycerate mutase: gpmA (ACEPA4_06260).
9. 2-Phospho-D-glycerate <=> Phosphoenolpyruvate. 2-Phospho-D-glycerate <=> Phosphoenolpyruvate + H2O (R00658, EC 4.2.1.11). Catalysed by enolase 1/2/3: eno (ACEPA4_07550).
10. Phosphoenolpyruvate => Pyruvate. ATP + Pyruvate <=> ADP + Phosphoenolpyruvate (R00200, EC 2.7.1.40). Catalysed by pyruvate kinase: pyk (ACEPA4_15995).

## Pyruvate oxidation, pyruvate => acetyl-CoA (module M00307, complete in this genome)
1. Pyruvate + Thiamin diphosphate => 2-(alpha-Hydroxyethyl)thiamine diphosphate. Pyruvate + Thiamin diphosphate <=> 2-(alpha-Hydroxyethyl)thiamine diphosphate + CO2 (R00014, EC 1.2.4.1). Catalysed by pyruvate dehydrogenase E1 component: aceE (ACEPA4_02060).
2. 2-(alpha-Hydroxyethyl)thiamine diphosphate + Enzyme N6-(lipoyl)lysine <=> [Dihydrolipoyllysine-residue acetyltransferase] S-acetyldihydrolipoyllysine + Thiamin diphosphate (R03270, EC 1.2.4.1). Catalysed by pyruvate dehydrogenase E1 component: aceE.
3. [Dihydrolipoyllysine-residue acetyltransferase] S-acetyldihydrolipoyllysine <=> Acetyl-CoA + Enzyme N6-(dihydrolipoyl)lysine. Acetyl-CoA + Enzyme N6-(dihydrolipoyl)lysine <=> CoA + [Dihydrolipoyllysine-residue acetyltransferase] S-acetyldihydrolipoyllysine (R02569, EC 2.3.1.12). Catalysed by pyruvate dehydrogenase E2 component (dihydrolipoyllysine-residue acetyltransferase): aceF (ACEPA4_17495).
Alternative to steps 1-3: Pyruvate => Acetyl-CoA. Pyruvate + CoA + NAD+ <=> Acetyl-CoA + CO2 + NADH + H+ (R00209, EC 1.2.1.104). Catalysed by pyruvate dehydrogenase E1 component: aceE; dihydrolipoyl dehydrogenase: lpdA (ACEPA4_13020), lpdA (ACEPA4_17490); pyruvate dehydrogenase E2 component (dihydrolipoyllysine-residue acetyltransferase): aceF.
4. Enzyme N6-(dihydrolipoyl)lysine <=> Enzyme N6-(lipoyl)lysine. Enzyme N6-(dihydrolipoyl)lysine + NAD+ <=> Enzyme N6-(lipoyl)lysine + NADH + H+ (R07618, EC 1.8.1.4). Catalysed by dihydrolipoyl dehydrogenase: lpdA.

## Further reactions
alpha-D-Glucose 6-phosphate <=> beta-D-Glucose 6-phosphate (R02739, EC 5.1.3.15, 5.3.1.9). Catalysed by glucose-6-phosphate 1-epimerase: ACEPA4_19890; glucose-6-phosphate isomerase: pgi.
alpha-D-Glucose 6-phosphate <=> beta-D-Fructose 6-phosphate (R02740, EC 5.3.1.9). Catalysed by glucose-6-phosphate isomerase: pgi.
Acetate => Acetyl-CoA. ATP + Acetate + CoA <=> AMP + Diphosphate + Acetyl-CoA (R00235, EC 6.2.1.1). Catalysed by acetyl-CoA synthetase: acs (ACEPA4_19720).
Ethanol <=> Acetaldehyde. Ethanol + NADP+ <=> Acetaldehyde + NADPH + H+ (R00746, EC 1.1.1.2). Catalysed by alcohol dehydrogenase (NADP+): ACEPA4_16865.
Ethanol <=> Acetaldehyde. Ethanol + NAD+ <=> Acetaldehyde + NADH + H+ (R00754, EC 1.1.1.1). Catalysed by alcohol dehydrogenase, propanol-preferring: adhP (ACEPA4_00125).
D-Glucose 1-phosphate => alpha-D-Glucose. D-Glucose 1-phosphate + H2O <=> alpha-D-Glucose + Orthophosphate (R00947, EC 3.1.3.10). Catalysed by glucose-1-phosphatase: agp (ACEPA4_06465).
D-Glucose 1-phosphate <=> alpha-D-Glucose 6-phosphate (R00959, EC 5.4.2.2). Catalysed by phosphomannomutase / phosphoglucomutase: ACEPA4_01610.

## Modules complete in this genome
Glycolysis, core module involving three-carbon compounds (M00002)
Glycolysis (Embden-Meyerhof pathway), glucose => pyruvate (M00001)
Pyruvate oxidation, pyruvate => acetyl-CoA (M00307)
